bin_067 (David-Lee86/min-com-choc): chorismate biosynthesis from 3-dehydroquinate
Organism: an organism or community that the file does not name
5 reactions and 5 genes.

1. 3-Dehydroquinate hydro-lyase (3-DEHYDROQUINATE-DEHYDRATASE-RXN)
   3-dehydroquinate -> H2O + 3-dehydroshikimate  (cytosol)

2. Shikimate:NADP+ 5-oxidoreductase (SHIKIMATE-5-DEHYDROGENASE-RXN)
   H+ + 3-dehydroshikimate + NADPH -> shikimate + NADP+  (cytosol)

3. ATP:shikimate 3-phosphotransferase (SHIKIMATE-KINASE-RXN)
   shikimate + ATP -> H+ + shikimate 3-phosphate + ADP  (cytosol)
   Genes: bin_067_contig3_194441_194938_+

4. Phosphoenolpyruvate:3-phosphoshikimate (2.5.1.19-RXN)
   shikimate 3-phosphate + phosphoenolpyruvate -> 5-enolpyruvoyl-shikimate 3-phosphate + phosphate  (cytosol)
   Genes: (bin_067_contig3_193828_194283_+) or (bin_067_contig3_193003_193224_+) or (bin_067_contig3_193221_193736_+)

5. 5-O-(1-Carboxyvinyl)-3-phosphoshikimate phosphate-lyase (CHORISMATE-SYNTHASE-RXN)
   5-enolpyruvoyl-shikimate 3-phosphate -> phosphate + chorismate  (cytosol)
   Genes: bin_067_contig3_191759_192925_+

Genes: bin_067_contig3_194441_194938_+, bin_067_contig3_193828_194283_+, bin_067_contig3_193003_193224_+, bin_067_contig3_193221_193736_+, bin_067_contig3_191759_192925_+